One subsystem of AGORA2 Oscillibacter sp KLE 1745, a genome-scale metabolic model of Oscillibacter sp KLE 1745, version 2.01: 5 reactions and 8 genes.
Reactions are grouped by the subsystem they have in other AGORA2 strains.

1. N-acetylglutamate synthase, EC 2.3.1.1
   Acetyl-CoA + L-glutamate => N-acetyl-L-glutamate(2-) + CoA + H+  (cytoplasm)
   Genes: HMPREF1546_RS12600

2. Acetylornithine deacetylase, reversible, EC 3.5.1.14, 3.5.1.16
   N(2)-acetyl-L-ornithine + H2O <=> Acetate + Ornithine  (cytoplasm)
   Genes: HMPREF1546_RS17025 or HMPREF1546_RS15035 or HMPREF1546_RS17035

3. ornithine carbamoyltransferase, EC 2.1.3.3
   Carbamoyl phosphate + Ornithine <=> L-citrulline + H+ + phosphate  (cytoplasm)
   Genes: HMPREF1546_RS17020 or HMPREF1546_RS12585 or HMPREF1546_RS13095

4. N-acetyl-g-glutamyl-phosphate reductase, EC 1.2.1.38
   2-acetamido-5-oxopentanoate + NADP+ + phosphate <=> N-acetyl-L-gamma-glutamyl phosphate(3-) + H+ + NADPH  (cytoplasm)
   Genes: HMPREF1546_RS12605

5. L-Glutamate 5-Semialdehyde Dehydratase (Spontaneous)
   L-Glutamate 5-semialdehyde => 1-Pyrroline-5-carboxylate + H2O + H+  (cytoplasm)

Genes: HMPREF1546_RS12600, HMPREF1546_RS17025, HMPREF1546_RS15035, HMPREF1546_RS17035, HMPREF1546_RS12605, HMPREF1546_RS17020, HMPREF1546_RS12585, HMPREF1546_RS13095

Subsystem: Urea cycle